Amborella_trichopoda_SEED_model (dengxiao01/model_contorl): C4 photosynthetic carbon assimilation cycle, PEPCK type
Organism: Amborella trichopoda
3 reactions.
The model file names no subsystems; reactions are grouped by the subsystem or pathway that their identifiers have in BiGG, VMH, KEGG or MetaCyc, so a group may be only a fragment of its pathway.

reaction | equation | compartment | EC | gene rule | PMID
rxn27360_d0: transport of PEP d0 | Phosphoenolpyruvate [stroma_0] <=> Phosphoenolpyruvate [cytosol_0] | several | - | unknown gene | -
rxn27360_m0: transport of PEP m0 | Phosphoenolpyruvate [mitochondria_0] <=> Phosphoenolpyruvate [cytosol_0] | several | - | unknown gene | -
rxn27360_x0: transport of PEP x0 | Phosphoenolpyruvate [peroxisome_0] <=> Phosphoenolpyruvate [cytosol_0] | several | - | unknown gene | -